A KEGG organism pathway
Organism: Sporosarcina sp. Te-1 (Prokaryotes > Bacteria > Bacilli > Sporosarcina)
Genes are placed on KEGG's reference pathway by orthology. The organism may not use every step.

[Reaction sequence 1]
Step 1: Acetyl-[acyl-carrier protein] + Malonyl-[acyl-carrier protein] => Acetoacetyl-[acp]. Acetyl-[acyl-carrier protein] + Malonyl-[acyl-carrier protein] <=> Acetoacetyl-[acp] + CO2 + Acyl-carrier protein (R04355, EC 2.3.1.179). Catalysed by 3-oxoacyl-[acyl-carrier-protein] synthase II: fabF (J3U78_21280).
Step 2: Acetoacetyl-[acp] <=> (3R)-3-Hydroxybutanoyl-[acyl-carrier protein]. (3R)-3-Hydroxybutanoyl-[acyl-carrier protein] + NADP+ <=> Acetoacetyl-[acp] + NADPH + H+ (R04533, EC 1.1.1.100). Catalysed by 3-oxoacyl-[acyl-carrier protein] reductase: J3U78_02665, J3U78_05455, fabG (J3U78_05935), fabG (J3U78_14135), J3U78_20520.
Step 3: (3R)-3-Hydroxybutanoyl-[acyl-carrier protein] <=> But-2-enoyl-[acyl-carrier protein]. (3R)-3-Hydroxybutanoyl-[acyl-carrier protein] <=> But-2-enoyl-[acyl-carrier protein] + H2O (R04428, EC 4.2.1.59). Catalysed by 3-hydroxyacyl-[acyl-carrier-protein] dehydratase: fabZ (J3U78_18820).
Step 4: But-2-enoyl-[acyl-carrier protein] <=> Butyryl-[acp]. Butyryl-[acp] + NAD+ <=> But-2-enoyl-[acyl-carrier protein] + NADH + H+ (R04429, EC 1.3.1.9). Catalysed by enoyl-[acyl-carrier protein] reductase I: J3U78_07315. Alternatively: Butyryl-[acp] + NADP+ <=> But-2-enoyl-[acyl-carrier protein] + NADPH + H+ (R04430, EC 1.3.1.10). Catalysed by enoyl-[acyl-carrier protein] reductase I: J3U78_07315.
Step 5: Butyryl-[acp] + Malonyl-[acyl-carrier protein] => 3-Oxohexanoyl-[acp]. Butyryl-[acp] + Malonyl-[acyl-carrier protein] <=> 3-Oxohexanoyl-[acp] + CO2 + Acyl-carrier protein (R04952, EC 2.3.1.179). Catalysed by 3-oxoacyl-[acyl-carrier-protein] synthase II: fabF.
Step 6: 3-Oxohexanoyl-[acp] <=> (3R)-3-Hydroxyhexanoyl-[acyl-carrier protein]. (3R)-3-Hydroxyhexanoyl-[acyl-carrier protein] + NADP+ <=> 3-Oxohexanoyl-[acp] + NADPH + H+ (R04953, EC 1.1.1.100). Catalysed by 3-oxoacyl-[acyl-carrier protein] reductase: J3U78_02665, J3U78_05455, fabG, J3U78_20520.
Step 7: (3R)-3-Hydroxyhexanoyl-[acyl-carrier protein] <=> trans-Hex-2-enoyl-[acp]. (3R)-3-Hydroxyhexanoyl-[acyl-carrier protein] <=> trans-Hex-2-enoyl-[acp] + H2O (R04954, EC 4.2.1.59). Catalysed by 3-hydroxyacyl-[acyl-carrier-protein] dehydratase: fabZ.
Step 8: trans-Hex-2-enoyl-[acp] <=> Hexanoyl-[acp]. Hexanoyl-[acp] + NAD+ <=> trans-Hex-2-enoyl-[acp] + NADH + H+ (R04955, EC 1.3.1.9). Catalysed by enoyl-[acyl-carrier protein] reductase I: J3U78_07315. Alternatively: Hexanoyl-[acp] + NADP+ <=> trans-Hex-2-enoyl-[acp] + NADPH + H+ (R04956, EC 1.3.1.10). Catalysed by enoyl-[acyl-carrier protein] reductase I: J3U78_07315.
Step 9: Hexanoyl-[acp] + Malonyl-[acyl-carrier protein] => 3-Oxooctanoyl-[acp]. Hexanoyl-[acp] + Malonyl-[acyl-carrier protein] <=> 3-Oxooctanoyl-[acp] + CO2 + Acyl-carrier protein (R04957, EC 2.3.1.179). Catalysed by 3-oxoacyl-[acyl-carrier-protein] synthase II: fabF.
Step 10: 3-Oxooctanoyl-[acp] <=> (3R)-3-Hydroxyoctanoyl-[acyl-carrier protein]. (3R)-3-Hydroxyoctanoyl-[acyl-carrier protein] + NADP+ <=> 3-Oxooctanoyl-[acp] + NADPH + H+ (R04536, EC 1.1.1.100). Catalysed by 3-oxoacyl-[acyl-carrier protein] reductase: J3U78_02665, J3U78_05455, fabG, J3U78_20520.
Step 11: (3R)-3-Hydroxyoctanoyl-[acyl-carrier protein] <=> trans-Oct-2-enoyl-[acp]. (3R)-3-Hydroxyoctanoyl-[acyl-carrier protein] <=> trans-Oct-2-enoyl-[acp] + H2O (R04537, EC 4.2.1.59). Catalysed by 3-hydroxyacyl-[acyl-carrier-protein] dehydratase: fabZ.
Step 12: trans-Oct-2-enoyl-[acp] <=> Octanoyl-[acp]. Octanoyl-[acp] + NAD+ <=> trans-Oct-2-enoyl-[acp] + NADH + H+ (R04958, EC 1.3.1.9). Catalysed by enoyl-[acyl-carrier protein] reductase I: J3U78_07315. Alternatively: Octanoyl-[acp] + NADP+ <=> trans-Oct-2-enoyl-[acp] + NADPH + H+ (R04959, EC 1.3.1.10). Catalysed by enoyl-[acyl-carrier protein] reductase I: J3U78_07315.
Step 13: Octanoyl-[acp] + Malonyl-[acyl-carrier protein] => 3-Oxodecanoyl-[acp]. Octanoyl-[acp] + Malonyl-[acyl-carrier protein] <=> 3-Oxodecanoyl-[acp] + CO2 + Acyl-carrier protein (R04960, EC 2.3.1.179). Catalysed by 3-oxoacyl-[acyl-carrier-protein] synthase II: fabF.
Step 14: 3-Oxodecanoyl-[acp] <=> (3R)-3-Hydroxydecanoyl-[acyl-carrier protein]. (3R)-3-Hydroxydecanoyl-[acyl-carrier protein] + NADP+ <=> 3-Oxodecanoyl-[acp] + NADPH (R04534, EC 1.1.1.100). Catalysed by 3-oxoacyl-[acyl-carrier protein] reductase: J3U78_02665, J3U78_05455, fabG, J3U78_20520.
Step 15: (3R)-3-Hydroxydecanoyl-[acyl-carrier protein] <=> trans-Dec-2-enoyl-[acp]. (3R)-3-Hydroxydecanoyl-[acyl-carrier protein] <=> trans-Dec-2-enoyl-[acp] + H2O (R04535, EC 4.2.1.59). Catalysed by 3-hydroxyacyl-[acyl-carrier-protein] dehydratase: fabZ.
Step 16: trans-Dec-2-enoyl-[acp] <=> Decanoyl-[acp]. Decanoyl-[acp] + NAD+ <=> trans-Dec-2-enoyl-[acp] + NADH + H+ (R04961, EC 1.3.1.9). Catalysed by enoyl-[acyl-carrier protein] reductase I: J3U78_07315. Alternatively: Decanoyl-[acp] + NADP+ <=> trans-Dec-2-enoyl-[acp] + NADPH + H+ (R04962, EC 1.3.1.10). Catalysed by enoyl-[acyl-carrier protein] reductase I: J3U78_07315.
Step 17: Decanoyl-[acp] + Malonyl-[acyl-carrier protein] => 3-Oxododecanoyl-[acp]. Decanoyl-[acp] + Malonyl-[acyl-carrier protein] <=> 3-Oxododecanoyl-[acp] + CO2 + Acyl-carrier protein (R04963, EC 2.3.1.179). Catalysed by 3-oxoacyl-[acyl-carrier-protein] synthase II: fabF.
Step 18: 3-Oxododecanoyl-[acp] <=> (3R)-3-Hydroxydodecanoyl-[acyl-carrier protein]. (3R)-3-Hydroxydodecanoyl-[acyl-carrier protein] + NADP+ <=> 3-Oxododecanoyl-[acp] + NADPH + H+ (R04964, EC 1.1.1.100). Catalysed by 3-oxoacyl-[acyl-carrier protein] reductase: J3U78_02665, J3U78_05455, fabG, J3U78_20520.
Step 19: (3R)-3-Hydroxydodecanoyl-[acyl-carrier protein] <=> trans-Dodec-2-enoyl-[acp]. (3R)-3-Hydroxydodecanoyl-[acyl-carrier protein] <=> trans-Dodec-2-enoyl-[acp] + H2O (R04965, EC 4.2.1.59). Catalysed by 3-hydroxyacyl-[acyl-carrier-protein] dehydratase: fabZ.
Step 20: trans-Dodec-2-enoyl-[acp] <=> Dodecanoyl-[acyl-carrier protein]. Dodecanoyl-[acyl-carrier protein] + NAD+ <=> trans-Dodec-2-enoyl-[acp] + NADH + H+ (R04724, EC 1.3.1.9). Catalysed by enoyl-[acyl-carrier protein] reductase I: J3U78_07315. Alternatively: Dodecanoyl-[acyl-carrier protein] + NADP+ <=> trans-Dodec-2-enoyl-[acp] + NADPH + H+ (R04725, EC 1.3.1.10). Catalysed by enoyl-[acyl-carrier protein] reductase I: J3U78_07315.
Step 21: Dodecanoyl-[acyl-carrier protein] + Malonyl-[acyl-carrier protein] => 3-Oxotetradecanoyl-[acp]. Dodecanoyl-[acyl-carrier protein] + Malonyl-[acyl-carrier protein] <=> 3-Oxotetradecanoyl-[acp] + CO2 + Acyl-carrier protein (R04726, EC 2.3.1.179). Catalysed by 3-oxoacyl-[acyl-carrier-protein] synthase II: fabF.
Step 22: 3-Oxotetradecanoyl-[acp] <=> (3R)-3-Hydroxytetradecanoyl-[acyl-carrier protein]. (3R)-3-Hydroxytetradecanoyl-[acyl-carrier protein] + NADP+ <=> 3-Oxotetradecanoyl-[acp] + NADPH + H+ (R04566, EC 1.1.1.100). Catalysed by 3-oxoacyl-[acyl-carrier protein] reductase: J3U78_02665, J3U78_05455, fabG, J3U78_20520.
Step 23: (3R)-3-Hydroxytetradecanoyl-[acyl-carrier protein] <=> trans-Tetradec-2-enoyl-[acp]. (3R)-3-Hydroxytetradecanoyl-[acyl-carrier protein] <=> trans-Tetradec-2-enoyl-[acp] + H2O (R04568, EC 4.2.1.59). Catalysed by 3-hydroxyacyl-[acyl-carrier-protein] dehydratase: fabZ.
Step 24: trans-Tetradec-2-enoyl-[acp] <=> Tetradecanoyl-[acp]. Tetradecanoyl-[acp] + NAD+ <=> trans-Tetradec-2-enoyl-[acp] + NADH + H+ (R04966, EC 1.3.1.9). Catalysed by enoyl-[acyl-carrier protein] reductase I: J3U78_07315. Alternatively: Tetradecanoyl-[acp] + NADP+ <=> trans-Tetradec-2-enoyl-[acp] + NADPH + H+ (R04967, EC 1.3.1.10). Catalysed by enoyl-[acyl-carrier protein] reductase I: J3U78_07315.
Step 25: Tetradecanoyl-[acp] + Malonyl-[acyl-carrier protein] => 3-Oxohexadecanoyl-[acp]. Tetradecanoyl-[acp] + Malonyl-[acyl-carrier protein] <=> 3-Oxohexadecanoyl-[acp] + CO2 + Acyl-carrier protein (R04968, EC 2.3.1.179). Catalysed by 3-oxoacyl-[acyl-carrier-protein] synthase II: fabF.
Step 26: 3-Oxohexadecanoyl-[acp] <=> (3R)-3-Hydroxypalmitoyl-[acyl-carrier protein]. (3R)-3-Hydroxypalmitoyl-[acyl-carrier protein] + NADP+ <=> 3-Oxohexadecanoyl-[acp] + NADPH + H+ (R04543, EC 1.1.1.100). Catalysed by 3-oxoacyl-[acyl-carrier protein] reductase: J3U78_02665, J3U78_05455, fabG, J3U78_20520.
Step 27: (3R)-3-Hydroxypalmitoyl-[acyl-carrier protein] <=> trans-Hexadec-2-enoyl-[acp]. (3R)-3-Hydroxypalmitoyl-[acyl-carrier protein] <=> trans-Hexadec-2-enoyl-[acp] + H2O (R04544, EC 4.2.1.59). Catalysed by 3-hydroxyacyl-[acyl-carrier-protein] dehydratase: fabZ.
Step 28: trans-Hexadec-2-enoyl-[acp] <=> Hexadecanoyl-[acp]. Hexadecanoyl-[acp] + NAD+ <=> trans-Hexadec-2-enoyl-[acp] + NADH + H+ (R04969, EC 1.3.1.9). Catalysed by enoyl-[acyl-carrier protein] reductase I: J3U78_07315. Alternatively: Hexadecanoyl-[acp] + NADP+ <=> trans-Hexadec-2-enoyl-[acp] + NADPH + H+ (R04970, EC 1.3.1.10). Catalysed by enoyl-[acyl-carrier protein] reductase I: J3U78_07315.

[Reaction sequence 2 (genes listed for only part of it)]
Step 1: Acetyl-CoA <=> Malonyl-CoA. ATP + Acetyl-CoA + HCO3- <=> ADP + Orthophosphate + Malonyl-CoA (R00742, EC 6.4.1.2). Catalysed by acetyl-CoA carboxylase, biotin carboxylase subunit: accC (J3U78_02385), J3U78_06270; acetyl-CoA carboxylase carboxyl transferase subunit alpha: J3U78_00775; acetyl-CoA carboxylase carboxyl transferase subunit beta: J3U78_00770; acetyl-CoA carboxylase biotin carboxyl carrier protein: accB (J3U78_02380), J3U78_06265.
Step 2: Malonyl-CoA => Malonyl-[acyl-carrier protein]. Malonyl-CoA + Acyl-carrier protein <=> CoA + Malonyl-[acyl-carrier protein] (R01626, EC 2.3.1.39). Catalysed by [acyl-carrier-protein] S-malonyltransferase: fabD (J3U78_05940).
Step 3: From the substrate of step 1: Acetyl-CoA => Acetyl-[acyl-carrier protein]. Reaction R01624. No gene is listed for this step.
Step 4: Acetyl-[acyl-carrier protein] + Malonyl-[acyl-carrier protein] => Acetoacetyl-[acp]. Reaction R04355 (fabF), as in step 1 of reaction sequence 1.
- Alternative to steps 3-4: Acetyl-CoA + Malonyl-[acyl-carrier protein] => Acetoacetyl-[acp]. Acetyl-CoA + Malonyl-[acyl-carrier protein] <=> Acetoacetyl-[acp] + CoA + CO2 (R10707, EC 2.3.1.180). Catalysed by 3-oxoacyl-[acyl-carrier-protein] synthase III: J3U78_03275, J3U78_21275.

[Further reactions]
- Hexadecanoic acid => Palmitoyl-CoA. ATP + Hexadecanoic acid + CoA <=> AMP + Palmitoyl-CoA + Diphosphate (R01280, EC 6.2.1.3). Catalysed by long-chain-fatty-acid---CoA ligase: J3U78_01120, J3U78_20450, J3U78_20930.
- Acyl-[acyl-carrier protein] + Malonyl-[acyl-carrier protein] => 3-Oxoacyl-[acyl-carrier protein]. Acyl-[acyl-carrier protein] + Malonyl-[acyl-carrier protein] <=> 3-Oxoacyl-[acyl-carrier protein] + CO2 + Acyl-carrier protein (R02768, EC 2.3.1.179). Catalysed by 3-oxoacyl-[acyl-carrier-protein] synthase II: fabF.
- 3-Oxoacyl-[acyl-carrier protein] <=> (3R)-3-Hydroxyacyl-[acyl-carrier protein]. (3R)-3-Hydroxyacyl-[acyl-carrier protein] + NADP+ <=> 3-Oxoacyl-[acyl-carrier protein] + NADPH + H+ (R02767, EC 1.1.1.100). Catalysed by 3-oxoacyl-[acyl-carrier protein] reductase: J3U78_02665, J3U78_05455, fabG, J3U78_20520.
- (3R)-3-Hydroxyacyl-[acyl-carrier protein] <=> trans-2,3-Dehydroacyl-[acyl-carrier protein]. (3R)-3-Hydroxyacyl-[acyl-carrier protein] <=> trans-2,3-Dehydroacyl-[acyl-carrier protein] + H2O (R10208, EC 4.2.1.59). Catalysed by 3-hydroxyacyl-[acyl-carrier-protein] dehydratase: fabZ.
- trans-2,3-Dehydroacyl-[acyl-carrier protein] <=> Acyl-[acyl-carrier protein]. Acyl-[acyl-carrier protein] + NAD+ <=> trans-2,3-Dehydroacyl-[acyl-carrier protein] + NADH + H+ (R01403, EC 1.3.1.9). Catalysed by enoyl-[acyl-carrier protein] reductase I: J3U78_07315.
- trans-2,3-Dehydroacyl-[acyl-carrier protein] <=> Acyl-[acyl-carrier protein]. Acyl-[acyl-carrier protein] + NADP+ <=> trans-2,3-Dehydroacyl-[acyl-carrier protein] + NADPH + H+ (R01404, EC 1.3.1.10). Catalysed by enoyl-[acyl-carrier protein] reductase I: J3U78_07315.
- Hexadecanoyl-[acp] + Malonyl-[acyl-carrier protein] => 3-Oxostearoyl-[acp]. Hexadecanoyl-[acp] + Malonyl-[acyl-carrier protein] <=> 3-Oxostearoyl-[acp] + Acyl-carrier protein + CO2 (R07762, EC 2.3.1.179). Catalysed by 3-oxoacyl-[acyl-carrier-protein] synthase II: fabF.
- 3-Oxostearoyl-[acp] <=> (3R)-3-Hydroxyoctadecanoyl-[acyl-carrier protein]. 3-Oxostearoyl-[acp] + NADPH + H+ <=> (3R)-3-Hydroxyoctadecanoyl-[acyl-carrier protein] + NADP+ (R07763, EC 1.1.1.100). Catalysed by 3-oxoacyl-[acyl-carrier protein] reductase: J3U78_02665, J3U78_05455, fabG, J3U78_20520.
- (3R)-3-Hydroxyoctadecanoyl-[acyl-carrier protein] <=> (2E)-Octadecenoyl-[acp]. (3R)-3-Hydroxyoctadecanoyl-[acyl-carrier protein] <=> (2E)-Octadecenoyl-[acp] + H2O (R07764, EC 2.3.1.-, 4.2.1.-). Catalysed by 3-hydroxyacyl-[acyl-carrier-protein] dehydratase: fabZ.
- (2E)-Octadecenoyl-[acp] <=> Octadecanoyl-[acyl-carrier protein]. (2E)-Octadecenoyl-[acp] + NADH + H+ <=> Octadecanoyl-[acyl-carrier protein] + NAD+ (R07765, EC 1.3.1.9). Catalysed by enoyl-[acyl-carrier protein] reductase I: J3U78_07315.
- Long-chain fatty acid => Long-chain acyl-CoA. ATP + Long-chain fatty acid + CoA <=> AMP + Diphosphate + Long-chain acyl-CoA (R00390, EC 6.2.1.3). Catalysed by long-chain-fatty-acid---CoA ligase: J3U78_01120, J3U78_20450, J3U78_20930.

[Other genes on the map]
- J3U78_05930: acyl carrier protein [K02078]

The pathway described above: Fatty acid biosynthesis - Sporosarcina sp. Te-1
KEGG pathway spoo00061
Class: Metabolism > Lipid metabolism

[Modules complete in this genome]
- beta-Oxidation, acyl-CoA synthesis (M00086)
- Fatty acid biosynthesis, initiation (M00082)
- Fatty acid biosynthesis, elongation (M00083)
